Path2Models BMID000000141622: Biosynthesis of ansamycins
Organism: Micromonospora aurantiaca (strain ATCC 27029 / DSM 43813 / JCM 10878 / NBRC 16125 / INA 9442)
8 reactions and 11 genes.
The model assigns no subsystems; reactions are grouped by the KEGG pathway of their KEGG reaction, so a group may be only a fragment of its pathway. Arrows are two-way because the pipeline did not curate directions.

reaction | equation | compartment | EC | gene rule | PMID
sedoheptulose-7-phosphate:D-glyceraldehyde-3-phosphate glycolaldehydetransferase | sedoheptulose 7-phosphate(2-) + 1-deoxy-1-imino-D-erythrose 4-phosphate <-> 3-amino-3-deoxy-D-fructose 6-phosphate + D-ribose 5-phosphate | intracellular | 2.2.1.-, 2.2.1.1 | Micau_3298 or Micau_4327 or Micau_6160 or Micau_6161 | -
R06594 | H(+) + NADH(2-) + UDP-3-keto-D-glucose <-> UDP-D-glucose(2-) + NAD(+) | intracellular | - | Micau_2449 | -
R06586 | UDP-3-keto-D-glucose <-> UDP-kanosamine | intracellular | - | Micau_2448 | -
R06587 | UDP-kanosamine <-> kanosamine | intracellular | - | Micau_2450 or Micau_2482 | -
R06588 | H(+) + kanosamine-6-phosphate + ADP <-> ATP + kanosamine | intracellular | - | Micau_2445 | -
R06595 | H(+) + H2O + 3-amino-5-hydroxybenzoate <-> AminoDHS | intracellular | - | Micau_2448 | -
R06593 | H2O + AminoDHS <-> 5-deoxy-5-amino-3-dehydroquinate | intracellular | - | Micau_2447 | -
R06592 | 3,4-dideoxy-4-amino-D-arabino-heptulosonate 7-phosphate <-> 5-deoxy-5-amino-3-dehydroquinate + phosphate | intracellular | - | Micau_2454 | -